One subsystem of 1898205.8 (emmamglass/ProbioticsAndWomensHealth), a genome-scale metabolic model of Oscillospiraceae bacterium: 5 reactions and 5 genes.
The model file names no subsystems; reactions are grouped by the subsystem or pathway that their identifiers have in BiGG, VMH, KEGG or MetaCyc, so a group may be only a fragment of its pathway.
Gene identifiers with a prefix, such as lagg:B0E33_10030, appear to be sequence matches in KEGG and can belong to other species.

1. Acylamide aminohydrolase, EC 3.5.1.4
   Benzamide + H2O → Benzoate + NH3  (cytosol)
   Genes: lagg:B0E33_10030

2. Nitrile aminohydrolase, EC 3.5.5.1
   Cyanobenzene + 2 H2O ⇌ NH3 + Benzoate  (cytosol)
   Genes: lrs:PX52LOC_04805

3. vanillin:NAD oxidoreductase, EC 1.2.1.67
   Vanillin + H2O + NAD ⇌ Vanillate + NADH + 2 H+  (cytosol)
   Genes: pstg:E8M01_18255

4. (S)-2-Hydroxy-2-Phenylacetate:Acceptor 2-Oxidoreductase, EC 1.1.99.31
   (S)-Mandelate + FMN ⇌ Benzoylformate + FMNH2  (cytosol)
   Genes: bhm:D558_0941

5. 5-carboxyvanillate 5-carboxy-lyase (vanillate-forming)
   4-Hydroxy-5-methoxy-1,3-benzenedicarboxylate + H+ → CO2 + Vanillate  (cytosol)
   Genes: alb:AEB_P2541

Subsystem: Aminobenzoate degradation